Shewanella_baltica_S14_bc11__testmultiplegenomes_RAST_fbamodel_SEED_model (TheMEMOLab/SalmonMicrobialGenomeAtlas_SMGA): Arginine and proline metabolism
Organism: Shewanella baltica
27 reactions and 43 genes.
The model file names no subsystems; reactions are grouped by the subsystem or pathway that their identifiers have in BiGG, VMH, KEGG or MetaCyc, so a group may be only a fragment of its pathway.

1. Creatinine iminohydrolase (rxn02090_c0), EC 3.5.4.1, 3.5.4.21
   H2O + H+ + Creatinine <=> NH3 + N-Methylhydantoin  (cytosol_0)
   Genes: Shewanella_baltica_S14_bc11__testmultiplegenomes.RAST.CDS.3242

2. L ornithine carboxy lyase putrescine forming (rxn00470_c0), EC 4.1.1.17
   Ornithine + H+ => CO2 + Putrescine  (cytosol_0)
   Genes: Shewanella_baltica_S14_bc11__testmultiplegenomes.RAST.CDS.293 or Shewanella_baltica_S14_bc11__testmultiplegenomes.RAST.CDS.4101

3. glutamate putrescine ligase (rxn05123_c0), EC 6.3.1.11
   ATP + L-Glutamate + Putrescine => ADP + Phosphate + H+ + gamma-L-Glutamylputrescine  (cytosol_0)
   Genes: Shewanella_baltica_S14_bc11__testmultiplegenomes.RAST.CDS.3390

4. gamma-glutamyl-gamma aminobutyric acid dehydrogenase (rxn05127_c0), EC 1.2.1.-
   H2O + NADP + gamma-glutamyl-gamma-butyraldehyde => NADPH + 2 H+ + gamma-Glutamyl-GABA  (cytosol_0)
   Genes: Shewanella_baltica_S14_bc11__testmultiplegenomes.RAST.CDS.3399

5. 4-(Glutamylamino)butanoate amidohydrolase (rxn05128_c0), EC 3.5.1.94
   H2O + gamma-Glutamyl-GABA <=> L-Glutamate + GABA  (cytosol_0)
   Genes: Shewanella_baltica_S14_bc11__testmultiplegenomes.RAST.CDS.3391

6. N2-succinyl-L-ornithine:2-oxoglutarate 5-aminotransferase (rxn02944_c0), EC 2.6.1.13, 2.6.1.81
   2-Oxoglutarate + N2-Succinyl-L-ornithine <=> L-Glutamate + N-Succinyl-L-glutamate 5-semialdehyde  (cytosol_0)
   Genes: Shewanella_baltica_S14_bc11__testmultiplegenomes.RAST.CDS.605

7. ATP:L-glutamate 5-phosphotransferase (rxn00179_c0), EC 2.7.2.11
   ATP + L-Glutamate => ADP + L-Glutamyl 5-phosphate  (cytosol_0)
   Genes: Shewanella_baltica_S14_bc11__testmultiplegenomes.RAST.CDS.4537 or Shewanella_baltica_S14_bc11__testmultiplegenomes.RAST.CDS.998

8. L glutamate 5 semialdehyde NADP plus 5 oxidoreductase phosphorylating (rxn02373_c0), EC 1.2.1.41
   NADPH + H+ + L-Glutamyl 5-phosphate => NADP + Phosphate + L-Glutamate5-semialdehyde  (cytosol_0)
   Genes: Shewanella_baltica_S14_bc11__testmultiplegenomes.RAST.CDS.4538 or Shewanella_baltica_S14_bc11__testmultiplegenomes.RAST.CDS.999

9. L-glutamate 5-semialdehyde dehydratase (spontaneous) (rxn02374_c0)
   L-Glutamate5-semialdehyde => H2O + H+ + 1-Pyrroline-5-carboxylate  (cytosol_0)
   Genes: unknown gene

10. Proline dehydrogenase (rxn09188_c0), EC 1.5.99.8
   FAD + L-Proline <=> FADH2 + 1-Pyrroline-5-carboxylate  (cytosol_0)
   Genes: Shewanella_baltica_S14_bc11__testmultiplegenomes.RAST.CDS.3705

11. L-Proline:NADP+ 5-oxidoreductase (rxn00931_c0), EC 1.5.1.2
   NADP + L-Proline <=> NADPH + 2 H+ + 1-Pyrroline-5-carboxylate  (cytosol_0)
   Genes: Shewanella_baltica_S14_bc11__testmultiplegenomes.RAST.CDS.3193

12. L-Proline:NAD+ 5-oxidoreductase (rxn00929_c0), EC 1.5.1.2
   NAD + L-Proline <=> NADH + 2 H+ + 1-Pyrroline-5-carboxylate  (cytosol_0)
   Genes: Shewanella_baltica_S14_bc11__testmultiplegenomes.RAST.CDS.3193

13. L-Glutamate 5-semialdehyde:NAD+ oxidoreductase (rxn00183_c0), EC 1.2.1.88, 1.5.1.12
   H2O + NAD + L-Glutamate5-semialdehyde => NADH + L-Glutamate + 2 H+  (cytosol_0)
   Genes: Shewanella_baltica_S14_bc11__testmultiplegenomes.RAST.CDS.3705

14. Acetyl-CoA:L-glutamate N-acetyltransferase (rxn00192_c0), EC 2.3.1.1
   Acetyl-CoA + L-Glutamate => CoA + H+ + N-Acetyl-L-glutamate  (cytosol_0)
   Genes: Shewanella_baltica_S14_bc11__testmultiplegenomes.RAST.CDS.4190 or (Shewanella_baltica_S14_bc11__testmultiplegenomes.RAST.CDS.3739 or Shewanella_baltica_S14_bc11__testmultiplegenomes.RAST.CDS.177 or Shewanella_baltica_S14_bc11__testmultiplegenomes.RAST.CDS.2863 or Shewanella_baltica_S14_bc11__testmultiplegenomes.RAST.CDS.1863 or Shewanella_baltica_S14_bc11__testmultiplegenomes.RAST.CDS.3873 or Shewanella_baltica_S14_bc11__testmultiplegenomes.RAST.CDS.846 or Shewanella_baltica_S14_bc11__testmultiplegenomes.RAST.CDS.3168 or Shewanella_baltica_S14_bc11__testmultiplegenomes.RAST.CDS.1929 or Shewanella_baltica_S14_bc11__testmultiplegenomes.RAST.CDS.778 or Shewanella_baltica_S14_bc11__testmultiplegenomes.RAST.CDS.852 or Shewanella_baltica_S14_bc11__testmultiplegenomes.RAST.CDS.3272 or Shewanella_baltica_S14_bc11__testmultiplegenomes.RAST.CDS.3627 or Shewanella_baltica_S14_bc11__testmultiplegenomes.RAST.CDS.4352 or Shewanella_baltica_S14_bc11__testmultiplegenomes.RAST.CDS.3088 or Shewanella_baltica_S14_bc11__testmultiplegenomes.RAST.CDS.1578 or Shewanella_baltica_S14_bc11__testmultiplegenomes.RAST.CDS.2687 or Shewanella_baltica_S14_bc11__testmultiplegenomes.RAST.CDS.2691)

15. ATP:N-acetyl-L-glutamate 5-phosphotransferase (rxn01917_c0), EC 2.7.2.8
   ATP + N-Acetyl-L-glutamate <=> ADP + n-acetylglutamyl-phosphate  (cytosol_0)
   Genes: Shewanella_baltica_S14_bc11__testmultiplegenomes.RAST.CDS.253

16. N acetyl L glutamate 5 semialdehyde NADP plus 5 oxidoreductase phosphrylating (rxn02465_c0), EC 1.2.1.38
   NADPH + H+ + n-acetylglutamyl-phosphate => NADP + Phosphate + 2-Acetamido-5-oxopentanoate  (cytosol_0)
   Genes: Shewanella_baltica_S14_bc11__testmultiplegenomes.RAST.CDS.252

17. N-succinyl-L-glutamate amidohydrolase (rxn00291_c0), EC 3.5.1.96
   H2O + N-Succinyl-L-glutamate <=> L-Glutamate + Succinate  (cytosol_0)
   Genes: Shewanella_baltica_S14_bc11__testmultiplegenomes.RAST.CDS.2154

18. N-succinyl-L-glutamate 5-semialdehyde:NAD+ oxidoreductase (rxn03422_c0), EC 1.2.1.-, 1.2.1.71
   H2O + NAD + N-Succinyl-L-glutamate 5-semialdehyde => NADH + 2 H+ + N-Succinyl-L-glutamate  (cytosol_0)
   Genes: Shewanella_baltica_S14_bc11__testmultiplegenomes.RAST.CDS.608

19. L arginine carboxy lyase agmatine forming (rxn00405_c0), EC 4.1.1.19
   L-Arginine + H+ => CO2 + Agmatine  (cytosol_0)
   Genes: Shewanella_baltica_S14_bc11__testmultiplegenomes.RAST.CDS.2733

20. Agmatine iminohydrolase (rxn01029_c0), EC 3.5.3.12
   H2O + Agmatine => NH3 + N-Carbamoylputrescine  (cytosol_0)
   Genes: Shewanella_baltica_S14_bc11__testmultiplegenomes.RAST.CDS.1188

21. succinyl-CoA:L-arginine N2-succinyltransferase (rxn00601_c0), EC 2.3.1.109
   L-Arginine + Succinyl-CoA => CoA + H+ + N2-Succinyl-L-arginine  (cytosol_0)
   Genes: Shewanella_baltica_S14_bc11__testmultiplegenomes.RAST.CDS.607

22. N2-succinyl-L-arginine iminohydrolase (decarboxylating) (rxn02927_c0), EC 2.6.1.69, 3.5.3.23
   2 H2O + 2 H+ + N2-Succinyl-L-arginine => CO2 + 2 NH3 + N2-Succinyl-L-ornithine  (cytosol_0)
   Genes: Shewanella_baltica_S14_bc11__testmultiplegenomes.RAST.CDS.1942

23. 4-Aminobutyraldehyde:NAD+ oxidoreductase (rxn01459_c0), EC 1.2.1.3
   H2O + NADP + 4-Aminobutanal => NADPH + 2 H+ + GABA  (cytosol_0)
   Genes: Shewanella_baltica_S14_bc11__testmultiplegenomes.RAST.CDS.4341 or Shewanella_baltica_S14_bc11__testmultiplegenomes.RAST.CDS.3556

24. 4-aminobutanal:NAD+ 1-oxidoreductase (rxn01851_c0), EC 1.2.1.-, 1.2.1.19, 1.2.1.3
   H2O + NAD + 4-Aminobutanal => NADH + 2 H+ + GABA  (cytosol_0)
   Genes: Shewanella_baltica_S14_bc11__testmultiplegenomes.RAST.CDS.3556 or Shewanella_baltica_S14_bc11__testmultiplegenomes.RAST.CDS.4341

25. rxn05126 (rxn05126_c0), EC 1.2.1.-
   H2O + NAD + gamma-glutamyl-gamma-butyraldehyde => NADH + 2 H+ + gamma-Glutamyl-GABA  (cytosol_0)
   Genes: Shewanella_baltica_S14_bc11__testmultiplegenomes.RAST.CDS.3399

26. Urea-1-carboxylate amidohydrolase (rxn00002_c0), EC 3.5.1.54
   H2O + 3 H+ + Allophanate => 2 CO2 + 2 NH3  (cytosol_0)
   Genes: Shewanella_baltica_S14_bc11__testmultiplegenomes.RAST.CDS.7

27. Carbamoyl-phosphate:L-ornithine carbamoyltransferase (rxn01019_c0), EC 2.1.3.3
   Ornithine + Carbamoylphosphate => Phosphate + H+ + Citrulline  (cytosol_0)
   Genes: Shewanella_baltica_S14_bc11__testmultiplegenomes.RAST.CDS.254

Genes: Shewanella_baltica_S14_bc11__testmultiplegenomes.RAST.CDS.605, Shewanella_baltica_S14_bc11__testmultiplegenomes.RAST.CDS.4537, Shewanella_baltica_S14_bc11__testmultiplegenomes.RAST.CDS.998, Shewanella_baltica_S14_bc11__testmultiplegenomes.RAST.CDS.4190, Shewanella_baltica_S14_bc11__testmultiplegenomes.RAST.CDS.3739, Shewanella_baltica_S14_bc11__testmultiplegenomes.RAST.CDS.177, Shewanella_baltica_S14_bc11__testmultiplegenomes.RAST.CDS.2863, Shewanella_baltica_S14_bc11__testmultiplegenomes.RAST.CDS.1863, Shewanella_baltica_S14_bc11__testmultiplegenomes.RAST.CDS.3873, Shewanella_baltica_S14_bc11__testmultiplegenomes.RAST.CDS.846, Shewanella_baltica_S14_bc11__testmultiplegenomes.RAST.CDS.3168, Shewanella_baltica_S14_bc11__testmultiplegenomes.RAST.CDS.1929, Shewanella_baltica_S14_bc11__testmultiplegenomes.RAST.CDS.778, Shewanella_baltica_S14_bc11__testmultiplegenomes.RAST.CDS.852, Shewanella_baltica_S14_bc11__testmultiplegenomes.RAST.CDS.3272, Shewanella_baltica_S14_bc11__testmultiplegenomes.RAST.CDS.3627, Shewanella_baltica_S14_bc11__testmultiplegenomes.RAST.CDS.4352, Shewanella_baltica_S14_bc11__testmultiplegenomes.RAST.CDS.3088, Shewanella_baltica_S14_bc11__testmultiplegenomes.RAST.CDS.1578, Shewanella_baltica_S14_bc11__testmultiplegenomes.RAST.CDS.2687, Shewanella_baltica_S14_bc11__testmultiplegenomes.RAST.CDS.2691, Shewanella_baltica_S14_bc11__testmultiplegenomes.RAST.CDS.3242, Shewanella_baltica_S14_bc11__testmultiplegenomes.RAST.CDS.293, Shewanella_baltica_S14_bc11__testmultiplegenomes.RAST.CDS.4101, Shewanella_baltica_S14_bc11__testmultiplegenomes.RAST.CDS.3399, Shewanella_baltica_S14_bc11__testmultiplegenomes.RAST.CDS.3705, Shewanella_baltica_S14_bc11__testmultiplegenomes.RAST.CDS.2733, Shewanella_baltica_S14_bc11__testmultiplegenomes.RAST.CDS.607, Shewanella_baltica_S14_bc11__testmultiplegenomes.RAST.CDS.253, Shewanella_baltica_S14_bc11__testmultiplegenomes.RAST.CDS.3193, Shewanella_baltica_S14_bc11__testmultiplegenomes.RAST.CDS.608, Shewanella_baltica_S14_bc11__testmultiplegenomes.RAST.CDS.3390, Shewanella_baltica_S14_bc11__testmultiplegenomes.RAST.CDS.2154, Shewanella_baltica_S14_bc11__testmultiplegenomes.RAST.CDS.4341, Shewanella_baltica_S14_bc11__testmultiplegenomes.RAST.CDS.3556, Shewanella_baltica_S14_bc11__testmultiplegenomes.RAST.CDS.1942, Shewanella_baltica_S14_bc11__testmultiplegenomes.RAST.CDS.4538, Shewanella_baltica_S14_bc11__testmultiplegenomes.RAST.CDS.999, Shewanella_baltica_S14_bc11__testmultiplegenomes.RAST.CDS.3391, Shewanella_baltica_S14_bc11__testmultiplegenomes.RAST.CDS.252, Shewanella_baltica_S14_bc11__testmultiplegenomes.RAST.CDS.7, Shewanella_baltica_S14_bc11__testmultiplegenomes.RAST.CDS.1188, Shewanella_baltica_S14_bc11__testmultiplegenomes.RAST.CDS.254